One subsystem of GCA_000024265.1 (dienerlab/2026_strain_course), a genome-scale metabolic model of an organism or community that the file does not name: 11 reactions and 7 genes.

1. hydrogen-carbonate:L-glutamine amido-ligase (ADP-forming, carbamate-phosphorylating), EC 6.3.5.5
   H2O + 2 ATP + L-Glutamine + H2CO3 => Phosphate + 2 H+ + 2 ADP + Carbamoylphosphate + L-Glutamate  (cytosol)
   Genes: CP001726_1_1666 and CP001726_1_1667

2. Carbamoyl-phosphate:L-aspartate carbamoyltransferase, EC 2.1.3.2
   Carbamoylphosphate + L-Aspartate <=> Phosphate + H+ + N-Carbamoyl-L-aspartate  (cytosol)
   Genes: CP001726_1_1670

3. (S)-Dihydroorotate amidohydrolase, EC 3.5.2.3
   H2O + S-Dihydroorotate <=> H+ + N-Carbamoyl-L-aspartate  (cytosol)
   Genes: CP001726_1_1669

4. rxn07456, EC 6.3.5.5
   NH3 + 2 ATP + H2CO3 => Phosphate + 2 H+ + 2 ADP + Carbamoylphosphate  (cytosol)
   Genes: CP001726_1_1666 and CP001726_1_1667

5. (S)-dihydroorotate:quinone oxidoreductase, EC 1.3.98.1
   S-Dihydroorotate + Ubiquinone-8 => Orotate + Ubiquinol-8  (cytosol)

6. Orotidine-5'-phosphate:diphosphate phospho-alpha-D-ribosyl-transferase, EC 2.4.2.10
   PRPP + Orotate => PPi + H+ + Orotidylic acid  (cytosol)
   Genes: CP001726_1_290

7. orotidine-5'-phosphate carboxy-lyase (UMP-forming), EC 4.1.1.23
   H+ + Orotidylic acid => CO2 + UMP  (cytosol)
   Genes: CP001726_1_1659

8. dihydroorotic acid (menaquinone-8), EC 1.3.98.1
   S-Dihydroorotate + Menaquinone 8 => Orotate + Menaquinol 8  (cytosol)
   Genes: CP001726_1_1660

9. 5-fluorouridine monophosphate:diphosphate phospho-alpha-D-ribosyl-transferase, EC 2.4.2.10
   PRPP + 5-FU => PPi + 5-Fluorouridine monophosphate  (cytosol)
   Genes: CP001726_1_290

10. Fumarate dependent DHORD, EC 1.3.98.1
   Fumarate + S-Dihydroorotate => Succinate + Orotate  (cytosol)
   Genes: CP001726_1_1660

11. Dihydroorotate dehydrogenase, EC 1.3.98.1
   O2 + S-Dihydroorotate => H2O2 + Orotate  (cytosol)
   Genes: CP001726_1_1660

Subsystem: UMP biosynthesis II